Model Exported from COBRA Toolbox (hongzhonglu/yeast_GEM_multi_omics_analysis): Starch and sucrose metabolism
Organism: Saccharomyces cerevisiae S288C
10 reactions and 23 genes.

1. 1,3-beta-glucan synthase
   UDP-D-glucose → (1->3)-beta-D-glucan + H+ + UDP  (cytoplasm)
   Genes: (RHO1 [YPR165W] and FKS1 [YLR342W]) or (RHO1 [YPR165W] and GSC2 [YGR032W]) or (RHO1 [YPR165W] and FKS3 [YMR306W])
   Note: MetaNetX ID curated (PR #220)

2. 1,6-beta-glucan synthase
   UDP-D-glucose → (1->6)-beta-D-glucan + H+ + UDP  (cytoplasm)
   Genes: SKN1 [YGR143W] or KRE6 [YPR159W]

3. alpha,alpha-trehalase
   H2O + trehalose → 2 D-glucose  (cytoplasm)
   Genes: ATH1 [YPR026W] or NTH2 [YBR001C]

4. alpha,alpha-trehalose-phosphate synthase (UDP-forming)
   D-glucose 6-phosphate + UDP-D-glucose → alpha,alpha-trehalose 6-phosphate + H+ + UDP  (cytoplasm)
   Genes: (TPS1 [YBR126C] and TPS2 [YDR074W] and TSL1 [YML100W]) or (TPS1 [YBR126C] and TPS2 [YDR074W] and TPS3 [YMR261C])
   Note: MetaNetX ID curated (PR #220)

5. trehalose-phosphatase
   alpha,alpha-trehalose 6-phosphate + H2O → phosphate + trehalose  (cytoplasm)
   Genes: (TPS1 [YBR126C] and TPS2 [YDR074W] and TSL1 [YML100W]) or (TPS1 [YBR126C] and TPS2 [YDR074W] and TPS3 [YMR261C])

6. alpha,alpha-trehalase
   H2O + trehalose → 2 D-glucose  (cytoplasm)
   Genes: NTH1 [YDR001C]

7. exo-1,3-beta-glucan glucohydrase
   (1->3)-beta-D-glucan + H2O → D-glucose  (cytoplasm)
   Genes: EXG2 [YDR261C] or BGL2 [YGR282C] or EXG1 [YLR300W] or DSE4 [YNR067C] or SPR1 [YOR190W]

8. glycogen (starch) synthase
   UDP-D-glucose → glycogen + H+ + UDP  (cytoplasm)
   Genes: (GSY1 [YFR015C] and GLG2 [YJL137C]) or (GSY1 [YFR015C] and GLG1 [YKR058W]) or (GLG2 [YJL137C] and GSY2 [YLR258W]) or (GLG1 [YKR058W] and GSY2 [YLR258W])
   Note: MetaNetX ID curated (PR #220) | model.S(610,399) curated (PR #222)

9. glucan 1,4-alpha-glucosidase
   glycogen + H2O → D-glucose  (cytoplasm)
   Genes: GDB1 [YPR184W]

10. alpha-glucosidase
   H2O + 6-O-alpha-D-glucopyranosyl-D-fructofuranose → D-fructose + D-glucose  (cytoplasm)